Cell wall biosynthesis in Clostridium acetobutylicum EA 2018
Subsystem of AGORA2 Clostridium acetobutylicum EA 2018, a genome-scale metabolic model of Clostridium acetobutylicum EA 2018, version 2.01. It holds 49 reactions and 21 genes.

1. CDP-glycerol polyglycerophosphate glycerophosphotransferase
   N-Acetyl-beta-D-mannosaminyl-1,4-N-acetyl-D- glucosaminyldiphosphoundecaprenol + 45 CDPglycerol <-> 45 CMP + 45 proton + Prenol-45n teichoic acid  (cytosol)

2. D-alanine-polyphosphoribitol ligase
   45 D-alanine + 45 ATP + Prenol-45n teichoic acid -> 45 AMP + 45 Water + 45 Diphosphate + Prenol-45n teichoic acid-alanine substituted  (cytosol)

3. Teichoic acid D-alanine substituted export
   Peptidoglycan polymer (n-1 subunits) + Prenol-45n teichoic acid-alanine substituted <-> glycerol teichoic acid (n=45), linked, D-ala substituted + Undecaprenyl phosphate  (cytosol)

4. UDP-N-acetylglucosamine:undecaprenylphosphate N-acetylglucosamine -1-phosphate transferase, EC 2.7.8.33
   UDP-N-acetyl-alpha-D-glucosamine(2-) + Undecaprenyl phosphate -> UMP + Undecaprenyl diphospho N-acetyl-glucosamine  (cytosol)
   Genes: CEA_RS14730

5. Minor teichoic acid synthesis (n=30)
   Water + 30 UDP-N-acetyl-D-galactosamine(2-) + 30 UDPglucose <-> minor teichoic acid (acetylgalactosamine glucose phosphate, n=30) + 30 UDP + 30 UMP  (cytosol)

6. phospho-N-acetylmuramoyl-pentapeptide-transferase (gamma-glutamate), EC 2.7.8.13
   UDP-N-acetylmuramoyl-L-alanyl-gamma-D-glutamyl-L-lysyl-D-alanyl-D-alanine + Undecaprenyl phosphate -> Undecaprenyl-diphospho-N-acetylmuramoyl-L-alanyl-gamma-D-glutamyl-L-lysyl-D-alanyl-D-alanine + UMP  (cytosol)
   Genes: CEA_RS10890

7. UDP-N-acetylglucosamine-N-acetylmuramyl-(pentapeptide)pyrophosphoryl-undecaprenol N-acetylglucosamine transferase, EC 2.4.1.227
   Undecaprenyl-diphospho-N-acetylmuramoyl-L-alanyl-gamma-D-glutamyl-L-lysyl-D-alanyl-D-alanine + UDP-N-acetyl-alpha-D-glucosamine(2-) -> proton + Undecaprenyl-diphospho-N-acetylmuramoyl-(N-acetylglucosamine)-L-alanyl-gamma-D-glutamyl-L-lysyl-D-alanyl-D-alanine + UDP  (cytosol)
   Genes: CEA_RS11410

8. phospho-N-acetylmuramoyl-pentapeptide-transferase (meso-2,6-diaminopimelate), EC 2.7.8.13
   Undecaprenyl phosphate + UDP-N-acetylmuramoyl-L-alanyl-D-glutamyl-meso-2,6-diaminopimeloyl-D-alanyl-D-alanine -> Undecaprenyl-diphospho-N-acetylmuramoyl-L-alanyl-D-glutamyl-meso-2,6-diaminopimeloyl-D-alanyl-D-alanine + UMP  (cytosol)
   Genes: CEA_RS10890

9. UDP-N-acetylglucosamine-N-acetylmuramyl-(pentapeptide)pyrophosphoryl-undecaprenol N-acetylglucosamine transferase, EC 2.4.1.227
   UDP-N-acetyl-alpha-D-glucosamine(2-) + Undecaprenyl-diphospho-N-acetylmuramoyl-L-alanyl-D-glutamyl-meso-2,6-diaminopimeloyl-D-alanyl-D-alanine -> proton + Undecaprenyl-diphospho-N-acetylmuramoyl-(N-acetylglucosamine)-L-ala-D-glu-meso-2,6-diaminopimeloyl-D-ala-D-ala + UDP  (cytosol)
   Genes: CEA_RS11410

10. Peptidoglycan subunit synthesis
   Peptidoglycan polymer (n-1 subunits) + proton + Undecaprenyl-diphospho-N-acetylmuramoyl-(N-acetylglucosamine)-L-ala-D-glu-meso-2,6-diaminopimeloyl-D-ala-D-ala -> Peptidoglycan polymer (n subunits) + Carbon dioxide + Undecaprenyl diphosphate  (cytosol)
   Genes: CEA_RS19550 or CEA_RS11750

11. undecaprenyl-diphosphatase, EC 3.6.1.27
   Water + Undecaprenyl diphosphate -> proton + hydrogenphosphate + Undecaprenyl phosphate  (cytosol)
   Genes: CEA_RS02725 or CEA_RS05060

12. Teichoic acid glucose substituted export
   Peptidoglycan polymer (n-1 subunits) + Prenol-45n teichoic acid-glucose substituted <-> glycerol teichoic acid (n=45), linked, glucose substituted + Undecaprenyl phosphate  (cytosol)

13. Teichoic acid unsubstituted export
   Peptidoglycan polymer (n-1 subunits) + Prenol-45n teichoic acid <-> glycerol teichoic acid (n=45), linked, unsubstituted + Undecaprenyl phosphate  (cytosol)

14. Polyglycerol-phosphate alpha-glucosyltransferase
   Prenol-45n teichoic acid + 45 UDPglucose <-> 45 proton + Prenol-45n teichoic acid-glucose substituted + 45 UDP  (cytosol)

15. Ethanolamine ammonia-lyase, EC 4.3.1.7
   Ethanolamine -> Acetaldehyde + Ammonium  (cytosol)
   Genes: CEA_RS13935 or CEA_RS13930

16. glucosamine-1-phosphate N-acetyltransferase, EC 2.3.1.157
   Acetyl-CoA + D-Glucosamine 1-phosphate -> N-Acetyl-D-glucosamine 1-phosphate + Coenzyme A + proton  (cytosol)
   Genes: 863638.3.3257_5_4.peg

17. Hexadecanoyl(palmitoyl)-glycerol-3-phosphate O-acyltransferase
   Glycerol 3-phosphate + fa6coa,Iso-C16:0 CoA Isohexadecanoyl-CoA <-> 1-hexadecanoyl-sn-glycerol 3-phosphate + Coenzyme A  (cytosol)
   Genes: CEA_RS12765 and CEA_RS08990

18. isoheptadecanoyl-UDP-glucosyltransferase (monoglucosyl)
   1,2-Diisoheptadecanoyl-sn-glycerol + UDPglucose <-> proton + Monoglucosyl-1,2 diisoheptadecanoylglycerol + UDP  (cytosol)

19. isoheptadecanoyl-UDP-glucosyltransferase (diglucosyl)
   Monoglucosyl-1,2 diisoheptadecanoylglycerol + UDPglucose <-> Diglucosyl-1,2 diisoheptadecanoylglycerol + proton + UDP  (cytosol)

20. isoheptadecanoyl-lipoteichoic acid synthesis (n=24), linked, unsubstituted, EC 2.7.8.12
   24 CDPglycerol + Diglucosyl-1,2 diisoheptadecanoylglycerol <-> 24 CMP + 24 proton + Isoheptadecanoyllipoteichoic acid (n=24), linked, unsubstituted  (cytosol)

21. Isoheptadecanoyl-lipoteichoic acid synthesis n=24 linked glucose substituted
   Isoheptadecanoyllipoteichoic acid (n=24), linked, unsubstituted + 24 UDPglucose <-> 24 proton + Isoheptadecanoyllipoteichoic acid (n=24), linked, glucose substituted + 24 UDP  (cytosol)

22. Isoheptadecanoyl-lipoteichoic acid synthesis n=24 unlinked D-alanine substituted
   24 D-alanine + 24 ATP + Isoheptadecanoyllipoteichoic acid (n=24), linked, unsubstituted -> 24 AMP + 24 Water + Isoheptadecanoyllipoteichoic acid (n=24), linked, D-alanine substituted + 24 Diphosphate  (cytosol)

23. isoheptadecanoyl-lipoteichoic acid synthesis (n=24), linked, N-acetylglucosamine substituted, EC 2.7.8.-
   Isoheptadecanoyllipoteichoic acid (n=24), linked, unsubstituted + 24 UDP-N-acetyl-alpha-D-glucosamine(2-) <-> 24 proton + Isoheptadecanoyllipoteichoic acid (n=24), linked, N-acetyl-D-glucosamine + 24 UDP  (cytosol)
   Genes: CEA_RS14730

24. phosphoglucosamine mutase, EC 5.4.2.10
   D-Glucosamine 1-phosphate <-> D-Glucosamine 6-phosphate  (cytosol)
   Genes: 863638.3.508_3.peg

25. Stearoyl-glycerol-3-phosphate O-acyltransferase
   Glycerol 3-phosphate + Stearoyl-CoA (n-C18:0CoA) -> 1-octadecanoyl-sn-glycerol 3-phosphate + Coenzyme A  (cytosol)
   Genes: CEA_RS08990 and CEA_RS12765

26. Stearoyl-UDP-glucosyltransferase monoglucosyl
   1,2-Diacyl-sn-glycerol (dioctadecanoyl, n-C18:0) + UDPglucose -> proton + Monoglucosyl-1,2 distearoylglycerol + UDP  (cytosol)

27. Stearoyl-UDP-glucosyltransferase diglucosyl
   Monoglucosyl-1,2 distearoylglycerol + UDPglucose -> Diglucosyl-1,2 distearoylglycerol + proton + UDP  (cytosol)

28. stearoyl-lipoteichoic acid synthesis (n=24), linked, unsubstituted, EC 2.7.8.12
   24 CDPglycerol + Diglucosyl-1,2 distearoylglycerol <-> 24 CMP + 24 proton + Stearoyllipoteichoic acid (n=24), linked, unsubstituted  (cytosol)

29. Stearoyl-lipoteichoic acsd synthesis n=24 linked glucose substituted
   Stearoyllipoteichoic acid (n=24), linked, unsubstituted + 24 UDPglucose <-> 24 proton + Stearoyllipoteichoic acid (n=24), linked, glucose substituted + 24 UDP  (cytosol)

30. Stearoyl-lipoteichoic acid synthesis n=24 unlinked D-alanine substituted
   24 D-alanine + 24 ATP + Stearoyllipoteichoic acid (n=24), linked, unsubstituted -> 24 AMP + 24 Water + 24 Diphosphate + Stearoyllipoteichoic acid (n=24), linked, D-alanine substituted  (cytosol)

31. stearoyl-lipoteichoic acid synthesis (n=24), linked, N-acetylglucosamine substituted, EC 2.7.8.-
   Stearoyllipoteichoic acid (n=24), linked, unsubstituted + 24 UDP-N-acetyl-alpha-D-glucosamine(2-) <-> 24 proton + Stearoyllipoteichoic acid (n=24), linked, N-acetyl-D-glucosamine + 24 UDP  (cytosol)
   Genes: CEA_RS14730

32. Tetradecanoyl-CoA(myristoyl)-glycerol-3-phosphate O-acyltransferase
   Glycerol 3-phosphate + Tetradecanoyl-CoA (n-C14:0CoA) <-> 1-tetradecanoyl-sn-glycerol 3-phosphate + Coenzyme A  (cytosol)
   Genes: CEA_RS12765 and CEA_RS08990

33. DTDP-4-Dehydrorhamnose 3, 5-Epimerase, EC 5.1.3.13
   dTDP-4-dehydro-6-deoxy-alpha-D-glucose(2-) -> dTDP-4-dehydro-6-deoxy-L-mannose(2-)  (cytosol)
   Genes: CEA_RS11895

34. anteisoheptadecanoyl-lipoteichoic acid synthesis (n=24), linked, unsubstituted, EC 2.7.8.12
   24 CDPglycerol + Diglucosyl-1,2 dianteisoheptadecanoylglycerol <-> Anteisoheptadecanoyllipoteichoic acid (n=24), linked, unsubstituted + 24 CMP + 24 proton  (cytosol)

35. Anteisoheptadecanoyl-lipoteichoic acid synthesis n=24 linked glucose substituted
   Anteisoheptadecanoyllipoteichoic acid (n=24), linked, unsubstituted + 24 UDPglucose <-> Anteisoheptadecanoyllipoteichoic acid (n=24), linked, glucose substituted + 24 proton + 24 UDP  (cytosol)

36. Anteisoheptadecanoyl-lipoteichoic acid synthesis n=24 unlinked D-alanine substituted
   Anteisoheptadecanoyllipoteichoic acid (n=24), linked, unsubstituted + 24 D-alanine + 24 ATP -> Anteisoheptadecanoyllipoteichoic acid (n=24), linked, D-alanine substituted + 24 AMP + 24 Water + 24 Diphosphate  (cytosol)

37. anteisoheptadecanoyl-lipoteichoic acid synthesis (n=24), linked, N-acetylglucosamine substituted, EC 2.7.8.-
   Anteisoheptadecanoyllipoteichoic acid (n=24), linked, unsubstituted + 24 UDP-N-acetyl-alpha-D-glucosamine(2-) <-> Anteisoheptadecanoyllipoteichoic acid (n=24), linked, N-acetyl-D-glucosamine + 24 proton + 24 UDP  (cytosol)
   Genes: CEA_RS14730

38. myristoyl-lipoteichoic acid synthesis (n=24), linked, N-acetylglucosamine substituted, EC 2.7.8.-
   Myristoyllipoteichoic acid (n=24), linked, unsubstituted + 24 UDP-N-acetyl-alpha-D-glucosamine(2-) <-> 24 proton + Myristoyllipoteichoic acid (n=24), linked, N-acetyl-D-glucosamine + 24 UDP  (cytosol)
   Genes: CEA_RS14730

39. palmitoyl-lipoteichoic acid synthesis (n=24), linked, N-acetylglucosamine substituted, EC 2.7.8.-
   Palmitoyllipoteichoic acid (n=24), linked, unsubstituted + 24 UDP-N-acetyl-alpha-D-glucosamine(2-) <-> 24 proton + Palmitoyllipoteichoic acid (n=24), linked, N-acetyl-D-glucosamine + 24 UDP  (cytosol)
   Genes: CEA_RS14730

40. anteisopentadecanoyl-lipoteichoic acid synthesis (n=24), linked, N-acetylglucosamine substituted, EC 2.7.8.-
   Anteisopentadecanoyllipoteichoic acid (n=24), linked, unsubstituted + 24 UDP-N-acetyl-alpha-D-glucosamine(2-) <-> Anteisopentadecanoyllipoteichoic acid (n=24), linked, N-acetyl-D-glucosamine + 24 proton + 24 UDP  (cytosol)
   Genes: CEA_RS14730

41. isotetradecanoyl-lipoteichoic acid synthesis (n=24), linked, N-acetylglucosamine substituted, EC 2.7.8.-
   Isotetradecanoyllipoteichoic acid (n=24), linked, unsubstituted + 24 UDP-N-acetyl-alpha-D-glucosamine(2-) <-> 24 proton + Isotetradecanoyllipoteichoic acid (n=24), linked, N-acetyl-D-glucosamine + 24 UDP  (cytosol)
   Genes: CEA_RS14730

42. isopentadecanoyl-lipoteichoic acid synthesis (n=24), linked, N-acetylglucosamine substituted, EC 2.7.8.-
   Isopentadecanoyllipoteichoic acid (n=24), linked, unsubstituted + 24 UDP-N-acetyl-alpha-D-glucosamine(2-) <-> 24 proton + Isopentadecanoyllipoteichoic acid (n=24), linked, N-acetyl-D-glucosamine + 24 UDP  (cytosol)
   Genes: CEA_RS14730

43. isohexadecanoyl-lipoteichoic acid synthesis (n=24), linked, N-acetylglucosamine substituted, EC 2.7.8.-
   Isohexadecanoyllipoteichoic acid (n=24), linked, unsubstituted + 24 UDP-N-acetyl-alpha-D-glucosamine(2-) <-> 24 proton + Isohexadecanoyllipoteichoic acid (n=24), linked, N-acetyl-D-glucosamine + 24 UDP  (cytosol)
   Genes: CEA_RS14730

44. UDP-N-acetylenolpyruvoylglucosamine reductase, EC 1.1.1.158
   proton + Nicotinamide adenine dinucleotide phosphate - reduced + UDP-N-acetyl-3-O-(1-carboxyvinyl)-D-glucosamine -> Nicotinamide adenine dinucleotide phosphate + UDP-N-acetylmuramate  (cytosol)
   Genes: CEA_RS02770

45. UDP-N-acetylmuramoyl-L-alanine synthetase, EC 6.3.2.8
   L-alanine + ATP + UDP-N-acetylmuramate -> ADP + proton + hydrogenphosphate + UDP-N-acetylmuramoyl-L-alanine  (cytosol)
   Genes: CEA_RS16535

46. UDP-N-acetylmuramoyl-L-alanyl-D-glutamate synthetase, EC 6.3.2.9
   ATP + D-Glutamate + UDP-N-acetylmuramoyl-L-alanine -> ADP + proton + hydrogenphosphate + UDP-N-acetylmuramoyl-L-alanyl-D-glutamate  (cytosol)
   Genes: CEA_RS16355

47. UDP-N-acetylmuramoyl-L-alanyl-D-glutamyl-meso-2,6-diaminopimelate synthetase, EC 6.3.2.13
   meso-2,6-Diaminoheptanedioate + ATP + UDP-N-acetylmuramoyl-L-alanyl-D-glutamate -> ADP + proton + hydrogenphosphate + UDP-N-acetylmuramoyl-L-alanyl-D-gamma-glutamyl-meso-2,6-diaminopimelate  (cytosol)
   Genes: CEA_RS14435 or CEA_RS10900

48. UDP-N-acetylmuramoyl-L-alanyl-D-glutamyl-meso-2,6-diaminopimeloyl-D-alanyl-D-alanine synthetase, EC 6.3.2.15
   D-Alanyl-D-alanine + ATP + UDP-N-acetylmuramoyl-L-alanyl-D-gamma-glutamyl-meso-2,6-diaminopimelate -> ADP + proton + hydrogenphosphate + UDP-N-acetylmuramoyl-L-alanyl-D-glutamyl-meso-2,6-diaminopimeloyl-D-alanyl-D-alanine  (cytosol)

49. Undecaprenyl diphosphate synthase, EC 2.5.1.31
   Farnesyl diphosphate + 8 Isopentenyl diphosphate -> 8 Diphosphate + Undecaprenyl diphosphate  (cytosol)
   Genes: CEA_RS09210 or CEA_RS07430

Genes: CEA_RS14730, CEA_RS13935, CEA_RS13930, 863638.3.3257_5_4.peg, CEA_RS12765, CEA_RS08990, CEA_RS10890, CEA_RS19550, CEA_RS11750, 863638.3.508_3.peg, CEA_RS11895, CEA_RS14435, CEA_RS10900, CEA_RS11410, CEA_RS16355, CEA_RS16535, CEA_RS02770, CEA_RS02725, CEA_RS05060, CEA_RS09210, CEA_RS07430